Reactions with no subsystem in Homo sapiens (part 26 of 103)
Subsystem of ecHuman-isozyme (HanhanXioyoge/ECOMAP), a genome-scale metabolic model of Homo sapiens. It holds 23914 reactions and 2328 genes.

6088. Metabolism (Formation/Degradation) of AsnTyrThr (reversible)
   asparagine + threonine + tyrosine → 2 H2O + Asparaginyl-Tyrosyl-Threonine  (cytosol)

6089. Metabolism (Formation/Degradation) of AsnTyrThr
   2 H2O + Asparaginyl-Tyrosyl-Threonine → asparagine + threonine + tyrosine  (cytosol)

6090. Metabolism (Formation/Degradation) of AspValAsn (reversible)
   asparagine + aspartate + valine → 2 H2O + Aspartyl-Valyl-Asparagine  (cytosol)

6091. Metabolism (Formation/Degradation) of AspValAsn
   2 H2O + Aspartyl-Valyl-Asparagine → asparagine + aspartate + valine  (cytosol)

6092. Metabolism (Formation/Degradation) of CysAsnMet (reversible)
   asparagine + cysteine + methionine → 2 H2O + Cystyl-Asparaginyl-Methionine  (cytosol)

6093. Metabolism (Formation/Degradation) of CysAsnMet
   2 H2O + Cystyl-Asparaginyl-Methionine → asparagine + cysteine + methionine  (cytosol)

6094. Metabolism (Formation/Degradation) of CysTyrAsn (reversible)
   asparagine + cysteine + tyrosine → 2 H2O + Cystyl-Tyrosyl-Asparagine  (cytosol)

6095. Metabolism (Formation/Degradation) of CysTyrAsn
   2 H2O + Cystyl-Tyrosyl-Asparagine → asparagine + cysteine + tyrosine  (cytosol)

6096. Metabolism (Formation/Degradation) of GlnAsnGln (reversible)
   asparagine + 2 glutamine → 2 H2O + Glutaminyl-Asparaginyl-Glutamine  (cytosol)

6097. Metabolism (Formation/Degradation) of GlnAsnGln
   2 H2O + Glutaminyl-Asparaginyl-Glutamine → asparagine + 2 glutamine  (cytosol)

6098. Metabolism (Formation/Degradation) of GluAsnLeu (reversible)
   asparagine + glutamate + leucine → 2 H2O + Glutaminyl-Asparaginyl-Leucine  (cytosol)

6099. Metabolism (Formation/Degradation) of GluAsnLeu
   2 H2O + Glutaminyl-Asparaginyl-Leucine → asparagine + glutamate + leucine  (cytosol)

6100. Metabolism (Formation/Degradation) of GlyHisAsn (reversible)
   asparagine + glycine + histidine → 2 H2O + Glycyl-Histidyl-Asparagine  (cytosol)

6101. Metabolism (Formation/Degradation) of GlyHisAsn
   2 H2O + Glycyl-Histidyl-Asparagine → asparagine + glycine + histidine  (cytosol)

6102. Metabolism (Formation/Degradation) of IleAsnHis (reversible)
   asparagine + histidine + isoleucine → 2 H2O + Isoleucyl-Asparaginyl-Histidine  (cytosol)

6103. Metabolism (Formation/Degradation) of IleAsnHis
   2 H2O + Isoleucyl-Asparaginyl-Histidine → asparagine + histidine + isoleucine  (cytosol)

6104. Metabolism (Formation/Degradation) of LeuAsnAsp (reversible)
   asparagine + aspartate + leucine → 2 H2O + Leucyl-Asparaginyl-Aspartate  (cytosol)

6105. Metabolism (Formation/Degradation) of LeuAsnAsp
   2 H2O + Leucyl-Asparaginyl-Aspartate → asparagine + aspartate + leucine  (cytosol)

6106. Metabolism (Formation/Degradation) of MetAsnTyr (reversible)
   asparagine + methionine + tyrosine → 2 H2O + Methionyl-Asparaginyl-Tyrosine  (cytosol)

6107. Metabolism (Formation/Degradation) of MetAsnTyr
   2 H2O + Methionyl-Asparaginyl-Tyrosine → asparagine + methionine + tyrosine  (cytosol)

6108. Metabolism (Formation/Degradation) of PheAsnMet (reversible)
   asparagine + methionine + phenylalanine → 2 H2O + Phenylalanyl-Asparaginyl-Methionine  (cytosol)

6109. Metabolism (Formation/Degradation) of PheAsnMet
   2 H2O + Phenylalanyl-Asparaginyl-Methionine → asparagine + methionine + phenylalanine  (cytosol)

6110. Metabolism (Formation/Degradation) of PhePheAsn (reversible)
   asparagine + 2 phenylalanine → 2 H2O + Phenylalanyl-Phenylalaninyl-Asparagine  (cytosol)

6111. Metabolism (Formation/Degradation) of PhePheAsn
   2 H2O + Phenylalanyl-Phenylalaninyl-Asparagine → asparagine + 2 phenylalanine  (cytosol)

6112. Metabolism (Formation/Degradation) of ProAsnCys (reversible)
   asparagine + cysteine + proline → 2 H2O + Prolyl-Asparaginyl-Cysteine  (cytosol)

6113. Metabolism (Formation/Degradation) of ProAsnCys
   2 H2O + Prolyl-Asparaginyl-Cysteine → asparagine + cysteine + proline  (cytosol)

6114. Metabolism (Formation/Degradation) of ThrAsnTyr (reversible)
   asparagine + threonine + tyrosine → 2 H2O + Threonyl-Asparaginyl-Tyrosine  (cytosol)

6115. Metabolism (Formation/Degradation) of ThrAsnTyr
   2 H2O + Threonyl-Asparaginyl-Tyrosine → asparagine + threonine + tyrosine  (cytosol)

6116. Metabolism (Formation/Degradation) of ValHisAsn (reversible)
   asparagine + histidine + valine → 2 H2O + Valyl-Histidyl-Asparagine  (cytosol)

6117. Metabolism (Formation/Degradation) of ValHisAsn
   2 H2O + Valyl-Histidyl-Asparagine → asparagine + histidine + valine  (cytosol)

6118. L-Histidine:tRNA(His) ligase (AMP-forming), EC 6.1.1.21
   ATP + histidine + tRNA(his) → AMP + L-histidyl-tRNA(his) + PPi  (cytosol)
   Genes: HARS1

6119. MAR05159
   297 ATP + 3 glycyl-tRNA(gly) + 298 H2O + 15 L-alanyl-tRNA(ala) + 4 L-arginyl-tRNA(arg) + 7 L-aspartyl-tRNA(asp) + 6 L-glutaminyl-tRNA(gln) + 5 L-glutamyl-tRNA(glu) + L-histidyl-tRNA(his) + 11 L-leucyl-tRNA(leu) + 6 L-lysyl-tRNA(lys) + 3 L-methionyl-tRNA(met) + 4 L-phenylalanyl-tRNA(phe) + 3 L-prolyl-tRNA(pro) + 12 L-seryl-tRNA(ser) + 5 L-threonyl-tRNA(thr) + 3 L-tryptophanyl-tRNA(trp) + 2 L-tyrosyl-tRNA(tyr) + 9 L-valyl-tRNA(val) → 297 ADP + apoC3 + 394 H+ + 297 Pi + 15 tRNA(ala) + 4 tRNA(arg) + 7 tRNA(asp) + 6 tRNA(gln) + 5 tRNA(glu) + 3 tRNA(gly) + tRNA(his) + 11 tRNA(leu) + 6 tRNA(lys) + 3 tRNA(met) + 4 tRNA(phe) + 3 tRNA(pro) + 12 tRNA(ser) + 5 tRNA(thr) + 3 tRNA(trp) + 2 tRNA(tyr) + 9 tRNA(val)  (cytosol)
   Genes: APOC3

6120. MAR05270
   apoC3 + 98 ATP + 196 H2O → 98 ADP + 15 alanine + 4 arginine + 7 aspartate + 5 glutamate + 6 glutamine + 3 glycine + 100 H+ + histidine + 11 leucine + 6 lysine + 3 methionine + 4 phenylalanine + 98 Pi + 3 proline + 12 serine + 5 threonine + 3 tryptophan + 2 tyrosine + 9 valine  (cytosol)

6121. Metabolism (Formation/Degradation) of AspGlu (reversible)
   aspartate + glutamate → H2O + Aspartyl-Glutamate  (cytosol)

6122. Metabolism (Formation/Degradation) of AspGlu
   H2O + Aspartyl-Glutamate → aspartate + glutamate  (cytosol)

6123. Metabolism (Formation/Degradation) of AspGluPro (reversible)
   aspartate + glutamate + proline → 2 H2O + Aspartyl-Glutamyl-Proline  (cytosol)

6124. Metabolism (Formation/Degradation) of AspGluPro
   2 H2O + Aspartyl-Glutamyl-Proline → aspartate + glutamate + proline  (cytosol)

6125. Metabolism (Formation/Degradation) of AspGluTrp (reversible)
   aspartate + glutamate + tryptophan → 2 H2O + Aspartyl-Glutamyl-Tryptophan  (cytosol)

6126. Metabolism (Formation/Degradation) of AspGluTrp
   2 H2O + Aspartyl-Glutamyl-Tryptophan → aspartate + glutamate + tryptophan  (cytosol)

6127. Metabolism (Formation/Degradation) of AspHisCys (reversible)
   aspartate + cysteine + histidine → 2 H2O + Aspartyl-Histidyl-Cysteine  (cytosol)

6128. Metabolism (Formation/Degradation) of AspHisCys
   2 H2O + Aspartyl-Histidyl-Cysteine → aspartate + cysteine + histidine  (cytosol)

6129. Metabolism (Formation/Degradation) of AspHisPro (reversible)
   aspartate + histidine + proline → 2 H2O + Aspartyl-Histidyl-Proline  (cytosol)

6130. Metabolism (Formation/Degradation) of AspHisPro
   2 H2O + Aspartyl-Histidyl-Proline → aspartate + histidine + proline  (cytosol)

6131. Metabolism (Formation/Degradation) of AspLysGlu (reversible)
   aspartate + glutamate + lysine → 2 H2O + Aspartyl-Lysyl-Glutamate  (cytosol)

6132. Metabolism (Formation/Degradation) of AspLysGlu
   2 H2O + Aspartyl-Lysyl-Glutamate → aspartate + glutamate + lysine  (cytosol)

6133. Metabolism (Formation/Degradation) of AspLysHis (reversible)
   aspartate + histidine + lysine → 2 H2O + Aspartyl-Lysyl-Histidine  (cytosol)

6134. Metabolism (Formation/Degradation) of AspLysHis
   2 H2O + Aspartyl-Lysyl-Histidine → aspartate + histidine + lysine  (cytosol)

6135. Metabolism (Formation/Degradation) of AspMetAsp (reversible)
   2 aspartate + methionine → 2 H2O + Aspartyl-Methionyl-Aspartate  (cytosol)

6136. Metabolism (Formation/Degradation) of AspMetAsp
   2 H2O + Aspartyl-Methionyl-Aspartate → 2 aspartate + methionine  (cytosol)

6137. Metabolism (Formation/Degradation) of AspProLys (reversible)
   aspartate + lysine + proline → 2 H2O + Aspartyl-Prolyl-Lysine  (cytosol)

6138. Metabolism (Formation/Degradation) of AspProLys
   2 H2O + Aspartyl-Prolyl-Lysine → aspartate + lysine + proline  (cytosol)

6139. Metabolism (Formation/Degradation) of CysAspPhe (reversible)
   aspartate + cysteine + phenylalanine → 2 H2O + Cystyl-Aspartyl-Phenylalanine  (cytosol)

6140. Metabolism (Formation/Degradation) of CysAspPhe
   2 H2O + Cystyl-Aspartyl-Phenylalanine → aspartate + cysteine + phenylalanine  (cytosol)

6141. Metabolism (Formation/Degradation) of HisAsp (reversible)
   aspartate + histidine → H2O + Histidyl-Aspartate  (cytosol)

6142. Metabolism (Formation/Degradation) of HisAsp
   H2O + Histidyl-Aspartate → aspartate + histidine  (cytosol)

6143. Metabolism (Formation/Degradation) of IleAsp (reversible)
   aspartate + isoleucine → H2O + Isolecyl-Aspartate  (cytosol)

6144. Metabolism (Formation/Degradation) of IleAsp
   H2O + Isolecyl-Aspartate → aspartate + isoleucine  (cytosol)

6145. Metabolism (Formation/Degradation) of LeuAspLys (reversible)
   aspartate + leucine + lysine → 2 H2O + Leucyl-Aspartyl-Lysine  (cytosol)

6146. Metabolism (Formation/Degradation) of LeuAspLys
   2 H2O + Leucyl-Aspartyl-Lysine → aspartate + leucine + lysine  (cytosol)

6147. Metabolism (Formation/Degradation) of PheAsp (reversible)
   aspartate + phenylalanine → H2O + Phenylalanyl-Aspartate  (cytosol)

6148. Metabolism (Formation/Degradation) of PheAsp
   H2O + Phenylalanyl-Aspartate → aspartate + phenylalanine  (cytosol)

6149. Metabolism (Formation/Degradation) of PheLeuAsp (reversible)
   aspartate + leucine + phenylalanine → 2 H2O + Phenylalanyl-Leucyl-Aspartate  (cytosol)

6150. Metabolism (Formation/Degradation) of PheLeuAsp
   2 H2O + Phenylalanyl-Leucyl-Aspartate → aspartate + leucine + phenylalanine  (cytosol)

6151. Metabolism (Formation/Degradation) of TrpAspAsp (reversible)
   2 aspartate + tryptophan → 2 H2O + Tryptophanyl-Aspartyl-Aspartate  (cytosol)

6152. Metabolism (Formation/Degradation) of TrpAspAsp
   2 H2O + Tryptophanyl-Aspartyl-Aspartate → 2 aspartate + tryptophan  (cytosol)

6153. Metabolism (Formation/Degradation) of TrpValAsp (reversible)
   aspartate + tryptophan + valine → 2 H2O + Tryptophanyl-Valyl-Aspartate  (cytosol)

6154. Metabolism (Formation/Degradation) of TrpValAsp
   2 H2O + Tryptophanyl-Valyl-Aspartate → aspartate + tryptophan + valine  (cytosol)

6155. Metabolism (Formation/Degradation) of TrpGlyAsp (reversible)
   aspartate + glycine + tryptophan → 2 H2O + Tryptophanyl-Glycyl-Aspartate  (cytosol)

6156. Metabolism (Formation/Degradation) of TrpGlyAsp
   2 H2O + Tryptophanyl-Glycyl-Aspartate → aspartate + glycine + tryptophan  (cytosol)

6157. Choloyl-CoA:glycine N-choloyltransferase, EC 2.3.1.65
   choloyl-CoA + glycine → CoA + glycocholate  (cytosol)
   Genes: BAAT

6158. Glycocholic acid sulfotransferase, EC 2.8.2.14
   glycocholate + PAPS → H+ + PAP + Glycocholic acid 3-sulfate  (cytosol)
   Genes: SULT2A1

6159. Glycodeoxycholate amidohydrolase, EC 3.5.1.24
   3alpha,12alpha-dihydroxy-5beta-cholanate + glycine + H+ → glycodeoxycholate + H2O  (cytosol)

6160. Glycodeoxycholate amidohydrolase (reversible), EC 3.5.1.24
   glycodeoxycholate + H2O → 3alpha,12alpha-dihydroxy-5beta-cholanate + glycine + H+  (cytosol)

6161. MAR01832_EXP_1, EC 6.2.1.7
   3alpha,12alpha-dihydroxy-5beta-cholanate + ATP + CoA → AMP + deoxycholoyl-CoA + PPi  (cytosol)
   Genes: SLC27A5

6162. (reversible), EC 2.3.1.65
   deoxycholoyl-CoA + taurine → CoA + H+ + taurodeoxycholate  (cytosol)
   Genes: BAAT

6163. MAR01835, EC 2.3.1.65
   CoA + H+ + taurodeoxycholate → deoxycholoyl-CoA + taurine  (cytosol)
   Genes: BAAT

6164. MAR10069
   deoxycholoyl-CoA + glycine → CoA + glycodeoxycholate  (cytosol)

6165. Glycodeoxycholic acid sulfotransferase, EC 2.8.2.14
   glycodeoxycholate + PAPS → H+ + PAP + Glycodeoxycholic acid 3-sulfate  (cytosol)
   Genes: SULT2A1

6166. MAR01841, EC 6.2.1.-, 2.3.1.65
   ATP + lithocholate + taurine → AMP + H+ + PPi + taurolithocholate  (cytosol)
   Genes: BAAT

6167. hypotaurine:NAD+ oxidoreductase, EC 1.8.1.3
   H+ + NADH + taurine → H2O + hypotaurine + NAD+  (cytosol) Closed in the default model.

6168. MAR13083
   H+ + hypotaurine + NADH + O2 → H2O + NAD+ + taurine  (cytosol)
   Genes: FMO1

6169. MAR10093
   taurine + alpha-muricholoyl-CoA → CoA + H+ + tauro-alpha-muricholic acid  (cytosol)

6170. MAR10096
   taurine + beta-muricholoyl-CoA → CoA + H+ + tauro-beta-muricholic acid  (cytosol)

6171. MAR10099
   taurine + omega-muricholoyl-CoA → CoA + H+ + tauro-omega-muricholic acid  (cytosol)

6172. MAR10107
   taurine + hyocholoyl-CoA → CoA + H+ + taurohyocholic acid  (cytosol)

6173. MAR10113
   taurine + dehydrocholoyl-CoA → CoA + H+ + taurodehydrocholic acid  (cytosol)

6174. MAR10123
   taurine + hyodeoxycholoyl-CoA → CoA + H+ + tauro-hyodeoxycholic acid  (cytosol)

6175. taurine conjugation of S-ibuprofen
   taurine + ibuprofen-CoA-S form → CoA + H+ + taurine conjugate of S-ibuprofen  (cytosol)

6176. Taurodeoxycholic acid sulfotransferase, EC 2.8.2.14
   PAPS + taurodeoxycholate → H+ + PAP + Taurodeoxycholic acid 3-sulfate  (cytosol)
   Genes: SULT2A1

6177. MAR01832_EXP_2, EC 6.2.1.7
   3alpha,12alpha-dihydroxy-5beta-cholanate + ATP + CoA → AMP + deoxycholoyl-CoA + PPi  (cytosol)
   Genes: SLC27A2

6178. 3-dehydro-deoxycholic acid formation, EC 1.14.13.97
   3alpha,12alpha-dihydroxy-5beta-cholanate + H+ + NADPH + O2 → 2 H2O + NADP+ + 3-dehydro-Deoxycholate  (cytosol)
   Genes: CYP3A4

6179. UDP-Glucuronosyltransferase (UGT) cytosolic (deoxycholic acid), EC 2.4.1.17
   3alpha,12alpha-dihydroxy-5beta-cholanate + UDP-glucuronate → UDP + Deoxycholic acid-24glucuronide, CDA-24G  (cytosol)
   Genes: UGT2B7

6180. UDP-Glucuronosyltransferase (UGT) cytosolic (deoxycholic acid), EC 2.4.1.17
   3alpha,12alpha-dihydroxy-5beta-cholanate + UDP-glucuronate → UDP + Deoxycholic acid-24glucuronide, CDA-24G  (cytosol)
   Genes: UGT2A1

6181. UDP-Glucuronosyltransferase (UGT) cytosolic (deoxycholic acid), EC 2.4.1.17
   3alpha,12alpha-dihydroxy-5beta-cholanate + UDP-glucuronate → UDP + Deoxycholic acid-3glucuronide, CDA-3G  (cytosol)
   Genes: UGT2B7

6182. UDP-Glucuronosyltransferase (UGT) cytosolic (deoxycholic acid), EC 2.4.1.17
   3alpha,12alpha-dihydroxy-5beta-cholanate + UDP-glucuronate → UDP + Deoxycholic acid-3glucuronide, CDA-3G  (cytosol)
   Genes: UGT2A1

6183. Deoxycholic acid sulfotransferase, EC 2.8.2.14
   3alpha,12alpha-dihydroxy-5beta-cholanate + PAPS → H+ + PAP + Deoxycholic acid 3-sulfate  (cytosol)
   Genes: SULT2A1

6184. MAR01844, EC 6.2.1.-, 2.3.1.65
   ATP + glycine + lithocholate → AMP + glycolithocholate + H+ + PPi  (cytosol)
   Genes: BAAT

6185. S-Adenosyl-L-methionine:glycine N-methyltransferase, EC 2.1.1.20
   glycine + SAM → H+ + SAH + sarcosine  (cytosol)
   Genes: GNMT

6186. N,N-dimethylglycine,5,6,7,8-tetrahydrofolate:electron-transferflavoprotein oxidoreductase (demethylating,5,10-methylenetetrahydrofolate-forming), EC 1.5.8.4
   formaldehyde + H+ + NADPH + sarcosine → dimethylglycine + H2O + NADP+  (cytosol)
   Genes: PDPR

6187. N,N-dimethylglycine,5,6,7,8-tetrahydrofolate:electron-transferflavoprotein oxidoreductase (demethylating,5,10-methylenetetrahydrofolate-forming) (reversible), EC 1.5.8.4
   dimethylglycine + H2O + NADP+ → formaldehyde + H+ + NADPH + sarcosine  (cytosol)
   Genes: DMGDH

6188. (reversible)
   formaldehyde + serotonin → 6-hydroxy-1,2,3,4-tetrahydro-beta-carboline + H2O  (cytosol)

6189. MAR04554
   6-hydroxy-1,2,3,4-tetrahydro-beta-carboline + H2O → formaldehyde + serotonin  (cytosol)

6190. N,N-dimethylglycine,5,6,7,8-tetrahydrofolate:electron-transferflavoprotein oxidoreductase (demethylating,5,10-methylenetetrahydrofolate-forming), EC 1.5.8.4
   formaldehyde + H+ + NADPH + sarcosine → dimethylglycine + H2O + NADP+  (cytosol)
   Genes: DMGDH

6191. S-adenosyl-L-methionine:sarcosine N-methyltransferase, EC 1.5.8.4
   dimethylglycine + H+ + SAH → SAM + sarcosine  (cytosol)
   Genes: SARDH

6192. Hydrolysis of Glycylsarcosine for Uptake (reversible)
   glycine + sarcosine → H2O + Glycylsarcosine  (cytosol)
   Genes: TPP1

6193. Hydrolysis of Glycylsarcosine for Uptake
   H2O + Glycylsarcosine → glycine + sarcosine  (cytosol)
   Genes: TPP1

6194. 5-Phospho-D-ribosylamine:glycine ligase (ADP-forming), EC 6.3.4.13
   5-phosphoribosylamine + ATP + glycine → ADP + GAR + H+ + Pi  (cytosol)
   Genes: GART

6195. glycine:tRNA(Gly) ligase (AMP-forming), EC 6.1.1.14
   ATP + glycine + tRNA(gly) → AMP + glycyl-tRNA(gly) + PPi  (cytosol)
   Genes: GARS1

6196. MAR05160
   8022 ATP + 262 glycyl-tRNA(gly) + 8023 H2O + 134 L-alanyl-tRNA(ala) + 134 L-arginyl-tRNA(arg) + 138 L-asparaginyl-tRNA(asn) + 176 L-aspartyl-tRNA(asp) + 48 L-cysteinyl-tRNA(cys) + 110 L-glutaminyl-tRNA(gln) + 186 L-glutamyl-tRNA(glu) + 62 L-histidyl-tRNA(his) + 104 L-isoleucyl-tRNA(ile) + 166 L-leucyl-tRNA(leu) + 154 L-lysyl-tRNA(lys) + 48 L-methionyl-tRNA(met) + 98 L-phenylalanyl-tRNA(phe) + 114 L-prolyl-tRNA(pro) + 278 L-seryl-tRNA(ser) + 182 L-threonyl-tRNA(thr) + 60 L-tryptophanyl-tRNA(trp) + 98 L-tyrosyl-tRNA(tyr) + 122 L-valyl-tRNA(val) → 8022 ADP + fibrinogen + 10622 H+ + 8022 Pi + 134 tRNA(ala) + 134 tRNA(arg) + 138 tRNA(asn) + 176 tRNA(asp) + 48 tRNA(cys) + 110 tRNA(gln) + 186 tRNA(glu) + 262 tRNA(gly) + 62 tRNA(his) + 104 tRNA(ile) + 166 tRNA(leu) + 154 tRNA(lys) + 48 tRNA(met) + 98 tRNA(phe) + 114 tRNA(pro) + 278 tRNA(ser) + 182 tRNA(thr) + 60 tRNA(trp) + 98 tRNA(tyr) + 122 tRNA(val)  (cytosol)
   Genes: FGA

6197. MAR05271
   2673 ATP + fibrinogen + 5346 H2O → 2673 ADP + 134 alanine + 134 arginine + 138 asparagine + 176 aspartate + 48 cysteine + 186 glutamate + 110 glutamine + 262 glycine + 2747 H+ + 62 histidine + 104 isoleucine + 166 leucine + 154 lysine + 48 methionine + 98 phenylalanine + 2673 Pi + 114 proline + 278 serine + 182 threonine + 60 tryptophan + 98 tyrosine + 122 valine  (cytosol)

6198. Metabolism (Formation/Degradation) of CysCys (reversible)
   2 cysteine → H2O + Cystyl-Cysteine  (cytosol)

6199. Metabolism (Formation/Degradation) of CysCys
   H2O + Cystyl-Cysteine → 2 cysteine  (cytosol)

6200. Metabolism (Formation/Degradation) of CysGlnMet (reversible)
   cysteine + glutamine + methionine → 2 H2O + Cystyl-Glutaminyl-Methionine  (cytosol)

6201. Metabolism (Formation/Degradation) of CysGlnMet
   2 H2O + Cystyl-Glutaminyl-Methionine → cysteine + glutamine + methionine  (cytosol)

6202. Metabolism (Formation/Degradation) of CysGluHis (reversible)
   cysteine + glutamate + histidine → 2 H2O + Cystyl-Glutamyl-Histidine  (cytosol)

6203. Metabolism (Formation/Degradation) of CysGluHis
   2 H2O + Cystyl-Glutamyl-Histidine → cysteine + glutamate + histidine  (cytosol)

6204. Metabolism (Formation/Degradation) of CysGluTrp (reversible)
   cysteine + glutamate + tryptophan → 2 H2O + Cystyl-Glutamyl-Tryptophan  (cytosol)

6205. Metabolism (Formation/Degradation) of CysGluTrp
   2 H2O + Cystyl-Glutamyl-Tryptophan → cysteine + glutamate + tryptophan  (cytosol)

6206. Metabolism (Formation/Degradation) of CysLeuThr (reversible)
   cysteine + leucine + threonine → 2 H2O + Cystyl-Leucyl-Threonine  (cytosol)

6207. Metabolism (Formation/Degradation) of CysLeuThr
   2 H2O + Cystyl-Leucyl-Threonine → cysteine + leucine + threonine  (cytosol)

6208. Metabolism (Formation/Degradation) of CysSerMet (reversible)
   cysteine + methionine + serine → 2 H2O + Cystyl-Seryl-Methionine  (cytosol)

6209. Metabolism (Formation/Degradation) of CysSerMet
   2 H2O + Cystyl-Seryl-Methionine → cysteine + methionine + serine  (cytosol)

6210. Metabolism (Formation/Degradation) of GlyLysCys (reversible)
   cysteine + glycine + lysine → 2 H2O + Glycyl-Lysyl-Cysteine  (cytosol)

6211. Metabolism (Formation/Degradation) of GlyLysCys
   2 H2O + Glycyl-Lysyl-Cysteine → cysteine + glycine + lysine  (cytosol)

6212. Metabolism (Formation/Degradation) of HisCysCys (reversible)
   2 cysteine + histidine → 2 H2O + Histidyl-Cystyl-Cysteine  (cytosol)

6213. Metabolism (Formation/Degradation) of HisCysCys
   2 H2O + Histidyl-Cystyl-Cysteine → 2 cysteine + histidine  (cytosol)

6214. Metabolism (Formation/Degradation) of LysCysHis (reversible)
   cysteine + histidine + lysine → 2 H2O + Lysyl-Cysteinyl-Histidine  (cytosol)

6215. Metabolism (Formation/Degradation) of LysCysHis
   2 H2O + Lysyl-Cysteinyl-Histidine → cysteine + histidine + lysine  (cytosol)

6216. Metabolism (Formation/Degradation) of ProCys (reversible)
   cysteine + proline → H2O + Prolyl-Cysteine  (cytosol)

6217. Metabolism (Formation/Degradation) of ProCys
   H2O + Prolyl-Cysteine → cysteine + proline  (cytosol)

6218. Metabolism (Formation/Degradation) of TyrCysGly (reversible)
   cysteine + glycine + tyrosine → 2 H2O + Tyrosyl-Cysteinyl-Glycine  (cytosol)

6219. Metabolism (Formation/Degradation) of TyrCysGly
   2 H2O + Tyrosyl-Cysteinyl-Glycine → cysteine + glycine + tyrosine  (cytosol)

6220. Metabolism (Formation/Degradation) of TyrCysThr (reversible)
   cysteine + threonine + tyrosine → 2 H2O + Tyrosyl-Cysteinyl-Threonine  (cytosol)

6221. Metabolism (Formation/Degradation) of TyrCysThr
   2 H2O + Tyrosyl-Cysteinyl-Threonine → cysteine + threonine + tyrosine  (cytosol)

6222. Phosphopantothenate-Cysteine Ligase, EC 3.1.3.4
   ATP + cysteine + D-4-phosphopantothenate → (R)-4-phosphopantothenoyl-cysteine + AMP + H+ + PPi  (cytosol)
   Genes: PPCS

6223. ATP:pantothenate 4'-phosphotransferase, EC 2.7.1.33
   (R)-4-phosphopantothenoyl-cysteine + ADP + H+ → ATP + N-pantothenoylcysteine  (cytosol)
   Genes: PANK2

6224. ATP:pantothenate 4'-phosphotransferase (reversible), EC 2.7.1.33
   ATP + N-pantothenoylcysteine → (R)-4-phosphopantothenoyl-cysteine + ADP + H+  (cytosol)
   Genes: PANK3

6225. ATP:pantothenate 4'-phosphotransferase, EC 2.7.1.33
   (R)-4-phosphopantothenoyl-cysteine + ADP + H+ → ATP + N-pantothenoylcysteine  (cytosol)
   Genes: PANK1

6226. ATP:pantothenate 4'-phosphotransferase (reversible), EC 2.7.1.33
   ATP + N-pantothenoylcysteine → (R)-4-phosphopantothenoyl-cysteine + ADP + H+  (cytosol)
   Genes: PANK2

6227. ATP:pantothenate 4'-phosphotransferase (reversible), EC 2.7.1.33
   ATP + N-pantothenoylcysteine → (R)-4-phosphopantothenoyl-cysteine + ADP + H+  (cytosol)
   Genes: PANK1

6228. Dopamine-O-Quinone Cysteine Addition
   cysteine + dopamine-O-quinone → 5-S-Cysteinyldopamine  (cytosol)

6229. L-threonine acetaldehyde-lyase (glycine-forming)
   threonine → acetaldehyde + glycine  (cytosol)

6230. Hydrolysis of Glycylycine for Uptake (reversible)
   2 glycine → H2O + Glycyl-Glycine  (cytosol)
   Genes: CNDP2

6231. Hydrolysis of Glycylycine for Uptake
   H2O + Glycyl-Glycine → 2 glycine  (cytosol)
   Genes: CNDP2

6232. Hydrolysis of Glycylycine for Uptake (reversible)
   2 glycine → H2O + Glycyl-Glycine  (cytosol)
   Genes: CNDP1

6233. Hydrolysis of Glycylycine for Uptake
   H2O + Glycyl-Glycine → 2 glycine  (cytosol)
   Genes: CNDP1

6234. Hydrolysis of Glycylproline (reversible)
   glycine + proline → H2O + L-Prolinylglycine  (cytosol)
   Genes: PEPD

6235. Hydrolysis of Glycylproline
   H2O + L-Prolinylglycine → glycine + proline  (cytosol)
   Genes: PEPD

6236. (reversible)
   glycine + leukotriene E4 → H2O + LTD4  (cytosol)

6237. MAR08552
   H2O + LTD4 → glycine + leukotriene E4  (cytosol)

6238. phenylacetyl-CoA:glycine N-phenylacetyltransferase, EC 2.3.1.13
   glycine + phenylacetyl-CoA → CoA + H+ + phenylacetylglycine  (cytosol)
   Genes: GLYAT

6239. Hydrolysis of Leucylglycine (reversible)
   glycine + leucine → H2O + Leucyl-Glycine  (cytosol)

6240. Hydrolysis of Leucylglycine
   H2O + Leucyl-Glycine → glycine + leucine  (cytosol)

6241. Glycine N-Acyltransferase, Phenylacetate, EC 2.3.1.13
   glycine + phenylacetyl-CoA → CoA + H+ + Phenylacetylglycine_phacgly  (cytosol)

6242. MAR10108
   glycine + hyocholoyl-CoA → CoA + H+ + glycohyocholic acid  (cytosol)

6243. MAR10114
   glycine + dehydrocholoyl-CoA → CoA + H+ + glycodehydrocholic acid  (cytosol)

6244. MAR10124
   glycine + hyodeoxycholoyl-CoA → CoA + H+ + glycohyodeoxycholic acid  (cytosol)

6245. Metabolism (Formation/Degradation) of GlyHisLys (reversible)
   glycine + histidine + lysine → 2 H2O + Glycyl-Histidyl-Lysine  (cytosol)

6246. Metabolism (Formation/Degradation) of GlyHisLys
   2 H2O + Glycyl-Histidyl-Lysine → glycine + histidine + lysine  (cytosol)

6247. Metabolism (Formation/Degradation) of GlyLysPhe (reversible)
   glycine + lysine + phenylalanine → 2 H2O + Glycyl-Lysyl-Phenylalanine  (cytosol)

6248. Metabolism (Formation/Degradation) of GlyLysPhe
   2 H2O + Glycyl-Lysyl-Phenylalanine → glycine + lysine + phenylalanine  (cytosol)

6249. Metabolism (Formation/Degradation) of GlyTyrLys (reversible)
   glycine + lysine + tyrosine → 2 H2O + Glycyl-Tyrosyl-Lysine  (cytosol)

6250. Metabolism (Formation/Degradation) of GlyTyrLys
   2 H2O + Glycyl-Tyrosyl-Lysine → glycine + lysine + tyrosine  (cytosol)

6251. Metabolism (Formation/Degradation) of GlyValHis (reversible)
   glycine + histidine + valine → 2 H2O + Glycyl-Valyl-Histidine  (cytosol)

6252. Metabolism (Formation/Degradation) of GlyValHis
   2 H2O + Glycyl-Valyl-Histidine → glycine + histidine + valine  (cytosol)

6253. Metabolism (Formation/Degradation) of HisGlyLys (reversible)
   glycine + histidine + lysine → 2 H2O + Histidyl-Lysyl-Lysine  (cytosol)

6254. Metabolism (Formation/Degradation) of HisGlyLys
   2 H2O + Histidyl-Lysyl-Lysine → glycine + histidine + lysine  (cytosol)

6255. Metabolism (Formation/Degradation) of SerGlyGlu (reversible)
   glutamate + glycine + serine → 2 H2O + Seryl-Glycyl-Glutamate  (cytosol)

6256. Metabolism (Formation/Degradation) of SerGlyGlu
   2 H2O + Seryl-Glycyl-Glutamate → glutamate + glycine + serine  (cytosol)

6257. Metabolism (Formation/Degradation) of GlnProGlu (reversible)
   glutamate + glutamine + proline → 2 H2O + Glutaminyl-Prolyl-Glutamate  (cytosol)

6258. Metabolism (Formation/Degradation) of GlnProGlu
   2 H2O + Glutaminyl-Prolyl-Glutamate → glutamate + glutamine + proline  (cytosol)

6259. Metabolism (Formation/Degradation) of GlnTrpGlu (reversible)
   glutamate + glutamine + tryptophan → 2 H2O + Glutaminyl-Tryptophanyl-Glutamate  (cytosol)

6260. Metabolism (Formation/Degradation) of GlnTrpGlu
   2 H2O + Glutaminyl-Tryptophanyl-Glutamate → glutamate + glutamine + tryptophan  (cytosol)

6261. Metabolism (Formation/Degradation) of GluGlu (reversible)
   2 glutamate → H2O + Glutamyl-Glutamate  (cytosol)

6262. Metabolism (Formation/Degradation) of GluGlu
   H2O + Glutamyl-Glutamate → 2 glutamate  (cytosol)

6263. Metabolism (Formation/Degradation) of GluIleLys (reversible)
   glutamate + isoleucine + lysine → 2 H2O + Glutamyl-Isoleucyl-Lysine  (cytosol)

6264. Metabolism (Formation/Degradation) of GluIleLys
   2 H2O + Glutamyl-Isoleucyl-Lysine → glutamate + isoleucine + lysine  (cytosol)

6265. Metabolism (Formation/Degradation) of GluLeu (reversible)
   glutamate + leucine → H2O + Glutamyl-Leucine  (cytosol)

6266. Metabolism (Formation/Degradation) of GluLeu
   H2O + Glutamyl-Leucine → glutamate + leucine  (cytosol)

6267. Metabolism (Formation/Degradation) of GluMet (reversible)
   glutamate + methionine → H2O + Glutamyl-Methionine  (cytosol)

6268. Metabolism (Formation/Degradation) of GluMet
   H2O + Glutamyl-Methionine → glutamate + methionine  (cytosol)

6269. Metabolism (Formation/Degradation) of GluMetHis (reversible)
   glutamate + histidine + methionine → 2 H2O + Glutamyl-Methioninyl-Histidine  (cytosol)

6270. Metabolism (Formation/Degradation) of GluMetHis
   2 H2O + Glutamyl-Methioninyl-Histidine → glutamate + histidine + methionine  (cytosol)

6271. Metabolism (Formation/Degradation) of GluThr (reversible)
   glutamate + threonine → H2O + Glutamyl-Threonine  (cytosol)

6272. Metabolism (Formation/Degradation) of GluThr
   H2O + Glutamyl-Threonine → glutamate + threonine  (cytosol)

6273. Metabolism (Formation/Degradation) of GluThrLys (reversible)
   glutamate + lysine + threonine → 2 H2O + Glutamyl-Threonyl-Lysine  (cytosol)

6274. Metabolism (Formation/Degradation) of GluThrLys
   2 H2O + Glutamyl-Threonyl-Lysine → glutamate + lysine + threonine  (cytosol)

6275. Metabolism (Formation/Degradation) of HisGlu (reversible)
   glutamate + histidine → H2O + Histidyl-Glutamate  (cytosol)

6276. Metabolism (Formation/Degradation) of HisGlu
   H2O + Histidyl-Glutamate → glutamate + histidine  (cytosol)

6277. Metabolism (Formation/Degradation) of HisGluGln (reversible)
   glutamate + glutamine + histidine → 2 H2O + Histidyl-Glutamyl-Glutamine  (cytosol)

6278. Metabolism (Formation/Degradation) of HisGluGln
   2 H2O + Histidyl-Glutamyl-Glutamine → glutamate + glutamine + histidine  (cytosol)

6279. Metabolism (Formation/Degradation) of HisLysGlu (reversible)
   glutamate + histidine + lysine → 2 H2O + Histidyl-Lysyl-Glutamate  (cytosol)

6280. Metabolism (Formation/Degradation) of HisLysGlu
   2 H2O + Histidyl-Lysyl-Glutamate → glutamate + histidine + lysine  (cytosol)

6281. Metabolism (Formation/Degradation) of IleGlnGlu (reversible)
   glutamate + glutamine + isoleucine → 2 H2O + Isolecyl-Glutaminyl-Glutamate  (cytosol)

6282. Metabolism (Formation/Degradation) of IleGlnGlu
   2 H2O + Isolecyl-Glutaminyl-Glutamate → glutamate + glutamine + isoleucine  (cytosol)

6283. Metabolism (Formation/Degradation) of LysGluGlu (reversible)
   2 glutamate + lysine → 2 H2O + Lysyl-Glutamyl-Glutamate  (cytosol)

6284. Metabolism (Formation/Degradation) of LysGluGlu
   2 H2O + Lysyl-Glutamyl-Glutamate → 2 glutamate + lysine  (cytosol)

6285. Metabolism (Formation/Degradation) of ProGluLys (reversible)
   glutamate + lysine + proline → 2 H2O + Prolyl-Glutamatsyl-Lysine  (cytosol)

6286. Metabolism (Formation/Degradation) of ProGluLys
   2 H2O + Prolyl-Glutamatsyl-Lysine → glutamate + lysine + proline  (cytosol)

6287. Metabolism (Formation/Degradation) of ThrGlnGlu (reversible)
   glutamate + glutamine + threonine → 2 H2O + Threonyl-Glutaminyl-Glutamate  (cytosol)

6288. Metabolism (Formation/Degradation) of ThrGlnGlu
   2 H2O + Threonyl-Glutaminyl-Glutamate → glutamate + glutamine + threonine  (cytosol)

6289. Metabolism (Formation/Degradation) of TrpGluGly (reversible)
   glutamate + glycine + tryptophan → 2 H2O + Tryptophanyl-Glutamyl-Glycine  (cytosol)

6290. Metabolism (Formation/Degradation) of TrpGluGly
   2 H2O + Tryptophanyl-Glutamyl-Glycine → glutamate + glycine + tryptophan  (cytosol)

6291. Metabolism (Formation/Degradation) of TrpGluLeu (reversible)
   glutamate + leucine + tryptophan → 2 H2O + Tryptophanyl-Glutamyl-Leucine  (cytosol)

6292. Metabolism (Formation/Degradation) of TrpGluLeu
   2 H2O + Tryptophanyl-Glutamyl-Leucine → glutamate + leucine + tryptophan  (cytosol)

6293. Metabolism (Formation/Degradation) of TrpGluPro (reversible)
   glutamate + proline + tryptophan → 2 H2O + Tryptophanyl-Glutamyl-Proline  (cytosol)

6294. Metabolism (Formation/Degradation) of TrpGluPro
   2 H2O + Tryptophanyl-Glutamyl-Proline → glutamate + proline + tryptophan  (cytosol)

6295. Metabolism (Formation/Degradation) of TrpGluTyr (reversible)
   glutamate + tryptophan + tyrosine → 2 H2O + Tryptophanyl-Glutamyl-Tyrosine  (cytosol)

6296. Metabolism (Formation/Degradation) of TrpGluTyr
   2 H2O + Tryptophanyl-Glutamyl-Tyrosine → glutamate + tryptophan + tyrosine  (cytosol)

6297. Metabolism (Formation/Degradation) of TrpThrGlu (reversible)
   glutamate + threonine + tryptophan → 2 H2O + Tryptophanyl-Threonyl-Glutamate  (cytosol)

6298. Metabolism (Formation/Degradation) of TrpThrGlu
   2 H2O + Tryptophanyl-Threonyl-Glutamate → glutamate + threonine + tryptophan  (cytosol)

6299. Metabolism (Formation/Degradation) of TyrGlu (reversible)
   glutamate + tyrosine → H2O + Tyrosyl-Glutamate  (cytosol)

6300. Metabolism (Formation/Degradation) of TyrGlu
   H2O + Tyrosyl-Glutamate → glutamate + tyrosine  (cytosol)

6301. Formation of Vanilpyruvic Acid from Vanilalanine (reversible), EC 2.6.1.2
   glutamate + Vanilpyruvic Acid → 3-O-methyldopa + AKG  (cytosol)
   Genes: GPT2

6302. Formation of Vanilpyruvic Acid from Vanilalanine, EC 2.6.1.2
   3-O-methyldopa + AKG → glutamate + Vanilpyruvic Acid  (cytosol)
   Genes: GPT2

6303. Formation of Vanilpyruvic Acid from Vanilalanine (reversible), EC 2.6.1.2
   glutamate + Vanilpyruvic Acid → 3-O-methyldopa + AKG  (cytosol)
   Genes: GPT

6304. Formation of Vanilpyruvic Acid from Vanilalanine, EC 2.6.1.2
   3-O-methyldopa + AKG → glutamate + Vanilpyruvic Acid  (cytosol)
   Genes: GPT

6305. Formation of Vanil-Lactate
   H+ + NADH + Vanilpyruvic Acid → NAD+ + Vanil-Lactate  (cytosol)

6306. Formation of Vanil-Lactate (reversible)
   NAD+ + Vanil-Lactate → H+ + NADH + Vanilpyruvic Acid  (cytosol)

6307. L-Proline,2-oxoglutarate:oxygen oxidoreductase (4-hydroxylating), EC 1.14.11.2
   AKG + O2 + proline → CO2 + succinate + trans-4-hydroxy-L-proline  (cytosol)
   Genes: P4HA2

6308. Activation of Succinate
   ATP + CoA + succinate → AMP + PPi + succinyl-CoA  (cytosol)

6309. trans-4-Hydroxy-L-proline:NAD+ 5-oxidoreductase, EC 1.5.1.2
   NAD+ + trans-4-hydroxy-L-proline → 2 H+ + L-1-pyrroline-3-hydroxy-5-carboxylate + NADH  (cytosol)
   Genes: PYCR3

6310. trans-4-Hydroxy-L-proline:NAD+ 5-oxidoreductase, EC 1.5.1.2
   NAD+ + trans-4-hydroxy-L-proline → 2 H+ + L-1-pyrroline-3-hydroxy-5-carboxylate + NADH  (cytosol)
   Genes: PYCR2

6311. trans-4-Hydroxy-L-proline:NAD+ 5-oxidoreductase, EC 1.5.1.2
   NAD+ + trans-4-hydroxy-L-proline → 2 H+ + L-1-pyrroline-3-hydroxy-5-carboxylate + NADH  (cytosol)
   Genes: PYCR1

6312. trans-4-Hydroxy-L-proline:NADP+ 5-oxidoreductase, EC 1.5.1.2
   NADP+ + trans-4-hydroxy-L-proline → 2 H+ + L-1-pyrroline-3-hydroxy-5-carboxylate + NADPH  (cytosol)
   Genes: PYCR3

6313. trans-4-Hydroxy-L-proline:NADP+ 5-oxidoreductase, EC 1.5.1.2
   NADP+ + trans-4-hydroxy-L-proline → 2 H+ + L-1-pyrroline-3-hydroxy-5-carboxylate + NADPH  (cytosol)
   Genes: PYCR2

6314. trans-4-Hydroxy-L-proline:NADP+ 5-oxidoreductase, EC 1.5.1.2
   NADP+ + trans-4-hydroxy-L-proline → 2 H+ + L-1-pyrroline-3-hydroxy-5-carboxylate + NADPH  (cytosol)
   Genes: PYCR1

6315. L-Proline,2-oxoglutarate:oxygen oxidoreductase (4-hydroxylating), EC 1.14.11.2
   AKG + O2 + proline → CO2 + succinate + trans-4-hydroxy-L-proline  (cytosol)
   Genes: P4HA1

6316. L-Proline,2-oxoglutarate:oxygen oxidoreductase (4-hydroxylating), EC 1.14.11.2
   AKG + O2 + proline → CO2 + succinate + trans-4-hydroxy-L-proline  (cytosol)
   Genes: P4HA3

6317. L-Phenylalanine:2-oxoglutarate aminotransferase, EC 2.6.1.1, 2.6.1.5, 2.6.1.57
   AKG + phenylalanine → glutamate + phenylpyruvate  (cytosol)
   Genes: GOT1

6318. Phenylpyruvate:oxygen oxidoreductase (hydroxylating,decarboxylating), EC 1.13.11.27
   O2 + phenylpyruvate → 2-hydroxyphenylacetate + CO2  (cytosol)
   Genes: HPD

6319. Phenylpyruvate keto-enol-isomerase, EC 5.3.2.1
   phenylpyruvate → 2-hydroxy-3-phenylpropenoate  (cytosol)
   Genes: MIF

6320. Formation of Phenyl-Lactate (reversible), EC 1.1.1.28
   H+ + NADH + phenylpyruvate → NAD+ + Phenyllactate  (cytosol)

6321. Formation of Phenyl-Lactate, EC 1.1.1.28
   NAD+ + Phenyllactate → H+ + NADH + phenylpyruvate  (cytosol)

6322. L-Phenylalanine:2-oxoglutarate aminotransferase, EC 2.6.1.1, 2.6.1.5, 2.6.1.57
   AKG + phenylalanine → glutamate + phenylpyruvate  (cytosol)
   Genes: GOT2

6323. L-Phenylalanine:2-oxoglutarate aminotransferase, EC 2.6.1.1, 2.6.1.5, 2.6.1.57
   AKG + phenylalanine → glutamate + phenylpyruvate  (cytosol)
   Genes: TAT

6324. L-tyrosine:2-oxoglutarate aminotransferase, EC 2.6.1.1, 2.6.1.5, 2.6.1.57
   AKG + tyrosine → 4-hydroxyphenylpyruvate + glutamate  (cytosol)
   Genes: GOT1

6325. 3-(4-Hydroxyphenyl)pyruvate keto-enol-isomerase, EC 5.3.2.1
   4-hydroxyphenylpyruvate → 2-hydroxy-3-(4-hydroxyphenyl)propenoate  (cytosol)
   Genes: MIF

6326. 4-Hydroxyphenylpyruvate:oxygen oxidoreductase (hydroxylating,decarboxylating), EC 1.13.11.27
   4-hydroxyphenylpyruvate + O2 → CO2 + homogentisate  (cytosol)
   Genes: HPD

6327. MAR04702, EC 4.1.1.-
   homogentisate + NADPH + O2 → CO2 + gentisate aldehyde + H2O + NADP+  (cytosol)

6328. Gentisate aldehyde:NAD+ oxidoreductase, EC 1.2.1.29
   gentisate aldehyde + H2O + NAD+ → 2,5-dihydroxybenzoate + 2 H+ + NADH  (cytosol)
   Genes: AOX1

6329. MAR04704, EC 1.2.3.1
   gentisate aldehyde + H2O + O2 → 2,5-dihydroxybenzoate + H+ + H2O2  (cytosol)
   Genes: AOX1

6330. Homogentisate:oxygen 1,2-oxidoreductase (decyclizing), EC 1.13.11.5
   homogentisate + O2 → 4-maleylacetoacetate + H+  (cytosol)
   Genes: HGD

6331. 4-Maleylacetoacetate cis-trans-isomerase, EC 5.2.1.2
   4-maleylacetoacetate → fumarylacetoacetate  (cytosol)
   Genes: GSTZ1

6332. 4-fumarylacetoacetate fumarylhydrolase, EC 3.7.1.2
   fumarylacetoacetate + H2O → acetoacetate + fumarate + H+  (cytosol)
   Genes: FAH

6333. Acetoacetate:CoA ligase (AMP-forming), EC 6.2.1.16
   acetoacetate + ATP + CoA → acetoacetyl-CoA + AMP + PPi  (cytosol)
   Genes: AACS

6334. Alternative Route for Formation of Succinylacetone, from Fumarylacetoacetate
   fumarylacetoacetate + H+ + NADH → NAD+ + Succinyl-Acetoacetate  (cytosol)

6335. Alternative Route for Formation of Succinylacetone, from Succinyl-Acetoacetate
   H+ + Succinyl-Acetoacetate → CO2 + Succinylacetone  (cytosol)

6336. Alternative Route for Formation of Succinylacetone, from Maleylacetoacetate
   4-maleylacetoacetate + H+ + NADH → NAD+ + Succinyl-Acetoacetate  (cytosol)

6337. MAR06782, EC 1.1.1.222, 1.1.1.237
   4-hydroxyphenylpyruvate + H+ + NADH → 4-hydroxyphenyllactate + NAD+  (cytosol)

6338. 3-(4-hydroxyphenyl)lactate hydro-lyase (4-coumarate-forming)
   4-hydroxyphenyllactate → 4-coumarate + H2O  (cytosol)

6339. 4-Coumarate:CoA ligase (AMP-forming), EC 6.2.1.12
   4-coumarate + ATP + CoA → 4-coumaroyl-CoA + AMP + PPi  (cytosol)

6340. MAR06785
   4-coumaroyl-CoA + CoA + H2O + NAD+ → 4-hydroxybenzoyl-CoA + acetyl-CoA + H+ + NADH  (cytosol)

6341. 4-Hydroxybenzoyl-CoA hydrolase, EC 3.1.2.23
   4-hydroxybenzoyl-CoA + H2O → 4-hydroxybenzoate + CoA + H+  (cytosol)

6342. MAR20106, EC 2.5.1.39
   4-hydroxybenzoate + all-trans-decaprenyl-diphosphate → 3-decaprenyl-4-hydroxybenzoate + PPi  (cytosol)
   Genes: UBIAD1